One subsystem of Lactobacillus aviarius strain UMNLAv98 (Tjmoutinho/Lactobacillus), a genome-scale metabolic model of Ligilactobacillus aviarius: 3 reactions and 2 genes.
The model file names no subsystems; reactions are grouped by the subsystem or pathway that their identifiers have in BiGG, VMH, KEGG or MetaCyc, so a group may be only a fragment of its pathway.

- D-Ribulose5-phosphate => Formate + H+ + 3-4-dihydroxy-2-butanone4-phosphate in the cytosol. D-ribulose 5-phosphate formate-lyase (L-3,4-dihydroxybutan-2-one 4-phosphate-forming) (EC 4.1.99.12), encoded by 1606__SBML_DOT?SBML_DOT__peg_._1271.
- ATP + Riboflavin <=> ADP + FMN + H+ in the cytosol. ATP:riboflavin 5'-phosphotransferase (EC 2.7.1.26), encoded by 1606__SBML_DOT?SBML_DOT__peg_._312 and 1606__SBML_DOT?SBML_DOT__peg_._312.
- ATP + FMN => PPi + FAD in the cytosol. ATP:FMN adenylyltransferase (EC 2.7.7.2), encoded by 1606__SBML_DOT?SBML_DOT__peg_._312 and 1606__SBML_DOT?SBML_DOT__peg_._312.

Genes: 1606__SBML_DOT?SBML_DOT__peg_._1271, 1606__SBML_DOT?SBML_DOT__peg_._312

Subsystem: Riboflavin metabolism